Organism: Homo sapiens
Category: Metabolite Pathway / Metabolic

Summary:
A triglyceride (TG, triacylglycerol, TAG, or triacylglyceride) is an ester derived from glycerol and three fatty acids. Triglycerides are the main constituents of body fat in humans and other animals, as well as vegetable fat. They are also present in the blood to enable the bidirectional transference of adipose fat and blood glucose from the liver, and are a major component of human skin oils. (Wikipedia) De novo biosynthesis of triglycerides is also known as the phosphatidic acid pathway, and it is mainly associated with the liver and adipose tissue. All membrane-localized enzymes are coloured dark green in the image. First, dihydroxyacetone phosphate (or glycerone phosphate) from glycolysis is used by the cytosolic enzyme glycerol-3-phosphate dehydrogenase [NAD(+)] to synthesize sn-glycerol 3-phosphate. Second, the mitochondrial outer membrane enzyme glycerol-3-phosphate acyltransferase esterifies an acyl-group to the sn-1 position of sn-glycerol 3-phosphate to form 1-acyl-sn-glycerol 3-phosphate (lysophosphatidic acid or LPA). The next three steps are localized to the endoplasmic reticulum membrane. The enzyme 1-acyl-sn-glycerol-3-phosphate acyltransferase converts LPA into phosphatidic acid (1,2-diacyl-sn-glycerol 3-phosphate) by esterifying an acyl-group to the sn-2 position of the glycerol backbone. Next, magnesium-dependent phosphatidate phosphatase catalyzes the conversion of phosphatidic acid into diacylglycerol. Last, the enzyme diacylglycerol O-acyltransferase synthesizes triacylglycerol from diacylglycerol and a fatty acyl-CoA.

Reactions and transport:
1. NADH + Dihydroxyacetone phosphate + Hydrogen Ion => NAD + Glycerol 3-phosphate; catalysed by Glycerol-3-phosphate dehydrogenase [NAD(+)], cytoplasmic (GPD1)
2. Glycerol 3-phosphate + cis-Vaccenoyl-CoA => Coenzyme A + LPA(18:1(11Z)/0:0); catalysed by Glycerol-3-phosphate acyltransferase 1, mitochondrial (GPAM)
3. Docosahexaenoyl-CoA + LPA(18:1(11Z)/0:0) => Coenzyme A + PA(18:1(11Z)/22:6(4Z,7Z,10Z,13Z,16Z,19Z)); catalysed by 1-acyl-sn-glycerol-3-phosphate acyltransferase alpha (AGPAT1)
4. Water + PA(18:1(11Z)/22:6(4Z,7Z,10Z,13Z,16Z,19Z)) => DG(18:1(11Z)/22:6(4Z,7Z,10Z,13Z,16Z,19Z)/0:0) + Phosphate; catalysed by Phosphatidate phosphatase LPIN1 (LPIN1)
5. Docosahexaenoyl-CoA + DG(18:1(11Z)/22:6(4Z,7Z,10Z,13Z,16Z,19Z)/0:0) => Coenzyme A + TG(18:1(11Z)/22:6(4Z,7Z,10Z,13Z,16Z,19Z)/22:6(4Z,7Z,10Z,13Z,16Z,19Z)); catalysed by Diacylglycerol O-acyltransferase 1 (DGAT1)

Linked pathways:
Glycolysis via Dihydroxyacetone phosphate

Proteins:
Glycerol-3-phosphate acyltransferase 1, mitochondrial (GPAM, Q9HCL2); Glycerol-3-phosphate dehydrogenase [NAD(+)], cytoplasmic (GPD1, P21695); 1-acyl-sn-glycerol-3-phosphate acyltransferase alpha (AGPAT1, Q99943); Diacylglycerol O-acyltransferase 1 (DGAT1, O75907); Phosphatidate phosphatase LPIN1 (LPIN1, Q14693)

Metabolites:
Coenzyme A; DG(18:1(11Z)/22:6(4Z,7Z,10Z,13Z,16Z,19Z)/0:0); Dihydroxyacetone phosphate; Docosahexaenoyl-CoA; Glycerol 3-phosphate; Hydrogen Ion; LPA(18:1(11Z)/0:0); NAD; NADH; PA(18:1(11Z)/22:6(4Z,7Z,10Z,13Z,16Z,19Z)); Phosphate; TG(18:1(11Z)/22:6(4Z,7Z,10Z,13Z,16Z,19Z)/22:6(4Z,7Z,10Z,13Z,16Z,19Z)); Water; cis-Vaccenoyl-CoA

References:
PMID 18238778, PMID 21873652, PMID 16214399, PMID 8944226, PMID 24549054, PMID 7772607, PMID 14702039, PMID 17974005

Pathway: De Novo Triacylglycerol Biosynthesis TG(18:1(11Z)/22:6(4Z,7Z,10Z,13Z,16Z,19Z)/22:6(4Z,7Z,10Z,13Z,16Z,19Z)) (SMP0022136, PW023011)